AGORA 1.03 Campylobacter curvus 525.92: Fructose and mannose metabolism
Organism: Campylobacter curvus 525.92
4 reactions and 4 genes.

- D-Fructose 1-phosphate <=> Dihydroxyacetone phosphate + D-Glyceraldehyde in the cytosol. D-Fructose 1-Phosphate D-Glyceraldehyde-3-Phosphate-Lyase (EC 4.1.2.13), encoded by 360105.10.peg.817.
- GDP + H+ + D-Mannose 1-phosphate => GDP-alpha-D-mannose(2-) + phosphate in the cytosol. Mannose-1-Phosphate Guanylyltransferase (GDP) (EC 2.7.7.22), encoded by 360105.10.peg.1238.
- D-Mannose 1-phosphate <=> D-Mannose 6-phosphate in the cytosol. Phosphomannomutase (EC 5.4.2.8), encoded by 360105.10.peg.106 or 360105.10.peg.1251.
- D-Mannose 6-phosphate <=> D-Fructose 6-phosphate in the cytosol. Mannose-6-Phosphate Isomerase (EC 5.3.1.8), encoded by 360105.10.peg.1238.